AGORA2 Ruminococcus nov ERR2230055: Reactions with no subsystem
Organism: Ruminococcus nov ERR2230055
5 reactions and 8 genes.

- ADP [cytosol] + 4 proton [extracellular space] + hydrogenphosphate [cytosol] → ATP [cytosol] + Water [cytosol] + 3 proton [cytosol]. ATP synthase (four protons for one ATP) (EC 3.6.3.14), encoded by ERR2230055.contigs.RAST.CDS.1743 and ERR2230055.contigs.RAST.CDS.1741 and unknown genes and ERR2230055.contigs.RAST.CDS.1742 and unknown genes and ERR2230055.contigs.RAST.CDS.1744 and unknown gene. MetaNetX MNXR81785.
- 2 proton [cytosol] + 0.5 O2 [cytosol] + Ubiquinol-8 [cytosol] → Water [cytosol] + 2 proton [extracellular space] + Ubiquinone-8 [cytosol]. cytochrome oxidase bd (ubiquinol-8: 2 protons) (EC 1.10.3.14), encoded by unknown genes and ERR2230055.contigs.RAST.CDS.460 and unknown gene and ERR2230055.contigs.RAST.CDS.461. MetaNetX MNXR55178.
- 5 proton + 3 Nicotinamide adenine dinucleotide - reduced + Nitrite → 2 Water + 3 Nicotinamide adenine dinucleotide + Ammonium in the cytosol. nitrite Reductase (NADH) (EC 1.7.1.15), encoded by ERR2230055.contigs.RAST.CDS.2028 or ERR2230055.contigs.RAST.CDS.2027. MetaNetX MNXR83471.
- 5 proton + 3 Nicotinamide adenine dinucleotide phosphate - reduced + Nitrite → 2 Water + 3 Nicotinamide adenine dinucleotide phosphate + Ammonium in the cytosol. Nitrite reductase (NADP) (EC 1.7.1.4), encoded by ERR2230055.contigs.RAST.CDS.2028 or ERR2230055.contigs.RAST.CDS.2027. MetaNetX MNXR83472.
- 0.0030965 10-Formyltetrahydrofolate + 0.0030965 2-Demethylmenaquinone 8 + 0.0030965 5-Methyltetrahydrofolate + 0.0030965 acyl carrier protein + 0.025011 Peptidoglycan polymer (n subunits) + 0.0030965 Adenosylcobalamin + 0.42793 L-alanine + 0.0030965 S-Adenosyl-L-methionine + 0.2467 L-arginine + 0.20083 L-asparagine + 0.20083 L-aspartate + 40.1102 ATP + 0.0030965 calcium(2+) + 0.0030965 Chloride + 0.010648 cardiolipin (tetraoctadecanoyl, n-C18:0) + 0.010648 cardiolipin (14-methyl-hexadecanoyl, anteiso-C17) + 0.010648 cardiolipin (15-methyl-hexadecanoyl, iso-C17) + 0.0030965 Coenzyme A + 0.0030965 Co2+ + 0.084104 CTP + 0.0030965 Cu2+ + 0.076147 L-cysteine + 0.017205 dATP + 0.014838 dCTP + 0.014838 dGTP + DNA replication + 0.017205 dTTP + 0.0030965 Flavin adenine dinucleotide oxidized + 0.0030965 Fe2+ + 0.0030965 Fe3+ + 0.21909 L-glutamine + 0.21909 L-glutamate + 0.50987 Glycine + 0.001806 glycerol teichoic acid (n=45), linked, unsubstituted + 0.001806 glycerol teichoic acid (n=45), linked, D-ala substituted + 0.001806 glycerol teichoic acid (n=45), linked, glucose substituted + 0.0030965 Reduced glutathione + 0.13541 GTP + 35.5403 Water + 0.079264 L-histidine + 0.2418 L-isoleucine + 0.0030965 potassium + 0.37539 L-leucine + 0.28544 L-lysine + 0.1278 L-methionine + 0.0030965 magnesium + 0.0030965 Mn2+ + 0.0030965 Menaquinone 8 + 0.0030965 Nicotinamide adenine dinucleotide + 0.0030965 Nicotinamide adenine dinucleotide phosphate + 0.010648 phosphatidylethanolamine (dioctadecanoyl, n-C18:0) + 0.010648 Phosphatidylethanolamine (14-methyl-hexadecanoyl, anteiso-C17) + 0.010648 Phosphatidylethanolamine (15-methyl-hexadecanoyl, iso-C17) + 0.010648 Phosphatidylglycerol (dioctadecanoyl, n-C18:0) + 0.010648 Phosphatidylglycerol (14-methyl-hexadecanoyl, anteiso-C17) + 0.010648 Phosphatidylglycerol (15-methyl-hexadecanoyl, iso-C17) + 0.15452 L-phenylalanine + 0.0030965 Protoheme + 0.18435 L-proline + Protein biosynthesis + 0.0030965 Putrescine + 0.0030965 Pyridoxal 5-phosphate + 0.0030965 Ubiquinone-8 + 0.0030965 Riboflavin + RNA transcription + 0.17946 L-serine + 0.0030965 Siroheme + 0.0030965 sulfate + 0.0030965 Spermidine + 0.001885 minor teichoic acid (acetylgalactosamine glucose phosphate, n=30) + 0.0030965 5,6,7,8-Tetrahydrofolate + 0.0030965 Thiamine diphosphate + 0.21107 L-threonine + 0.047202 L-tryptophan + 0.12068 L-tyrosine + 0.025011 Undecaprenyl diphosphate + 0.090832 UTP + 0.35223 L-valine + 0.0030965 Zinc → 0.025011 Peptidoglycan polymer (n-1 subunits) + 40 ADP + 0.0030965 apoprotein + Produced biomass + 0.0030965 Cobinamide + 0.0030965 5,6-Dimethylbenzimidazole + 40 proton + 39.9969 hydrogenphosphate + 0.4846 Diphosphate in the cytosol. bio1, no gene assigned.

Genes: ERR2230055.contigs.RAST.CDS.1743, ERR2230055.contigs.RAST.CDS.1741, ERR2230055.contigs.RAST.CDS.1742, ERR2230055.contigs.RAST.CDS.1744, ERR2230055.contigs.RAST.CDS.460, ERR2230055.contigs.RAST.CDS.461, ERR2230055.contigs.RAST.CDS.2028, ERR2230055.contigs.RAST.CDS.2027